# Cardiolipin Biosynthesis CL(18:0/16:0/20:2(11Z,14Z)/22:5(7Z,10Z,13Z,16Z,19Z)) (SMP0212114)

Organism: Homo sapiens
Category: Metabolite Pathway / Metabolic

## Summary
Cardiolipin (CL) is an important component of the inner mitochondrial membrane where it constitutes about 20% of the total lipid composition. It is essential for the optimal function of numerous enzymes that are involved in mitochondrial energy metabolism (Wikipedia). Cardiolipin biosynthesis occurs mainly in the mitochondria, but there also exists an alternative synthesis route for CDP-diacylglycerol that takes place in the endoplasmic reticulum. This second route may supplement this pathway. All membrane-localized enzymes are coloured dark green in the image. First, dihydroxyacetone phosphate (or glycerone phosphate) from glycolysis is used by the cytosolic enzyme glycerol-3-phosphate dehydrogenase [NAD(+)] to synthesize sn-glycerol 3-phosphate. Second, the mitochondrial outer membrane enzyme glycerol-3-phosphate acyltransferase esterifies an acyl-group to the sn-1 position of sn-glycerol 3-phosphate to form 1-acyl-sn-glycerol 3-phosphate (lysophosphatidic acid or LPA). Third, the enzyme 1-acyl-sn-glycerol-3-phosphate acyltransferase converts LPA into phosphatidic acid (PA or 1,2-diacyl-sn-glycerol 3-phosphate) by esterifying an acyl-group to the sn-2 position of the glycerol backbone. PA is then transferred to the inner mitochondrial membrane to continue cardiolipin synthesis. Fourth, magnesium-dependent phosphatidate cytidylyltransferase catalyzes the conversion of PA into CDP-diacylglycerol. Fifth, CDP-diacylglycerol--glycerol-3-phosphate 3-phosphatidyltransferase synthesizes phosphatidylglycerophosphate (PGP). Sixth, phosphatidylglycerophosphatase and protein-tyrosine phosphatase dephosphorylates PGP to form phosphatidylglycerol (PG). Last, cardiolipin synthase catalyzes the synthesis of cardiolipin by transferring a phosphatidyl group from a second CDP-diacylglycerol to PG. It requires a divalent metal cation cofactor.

## Reactions among these elements
1. Cytidine triphosphate + PA(18:0/16:0) => Pyrophosphate + CDP-DG(18:0/16:0); catalyst: Phosphatidate cytidylyltransferase 2 (CDS2)
2. Dihydroxyacetone phosphate + NADH => Glycerol 3-phosphate + NAD; catalyst: Glycerol-3-phosphate dehydrogenase [NAD(+)], cytoplasmic (GPD1)
3. CDP-DG(18:0/16:0) + Glycerol 3-phosphate => PGP(18:0/16:0) + Cytidine monophosphate; catalyst: CDP-diacylglycerol--glycerol-3-phosphate 3-phosphatidyltransferase, mitochondrial (PGS1)

## Proteins
Glycerol-3-phosphate dehydrogenase [NAD(+)], cytoplasmic (GPD1, P21695); 1-Acyl-sn-glycerol-3-phosphate acyltransferase epsilon (AGPAT5, Q9NUQ2); Phosphatidate cytidylyltransferase 2 (CDS2, O95674); CDP-diacylglycerol--glycerol-3-phosphate 3-phosphatidyltransferase, mitochondrial (PGS1, Q32NB8); Phosphatidylglycerophosphatase and protein-tyrosine phosphatase 1 (PTPMT1, Q8WUK0); Cardiolipin synthase (CRLS1, Q9UJA2); Glycerol-3-phosphate acyltransferase

## Genes in the diagram
GPAM

## Metabolites
CDP-DG(18:0/16:0); Coenzyme A; Cytidine monophosphate; Cytidine triphosphate; Dihydroxyacetone phosphate; Glycerol 3-phosphate; Heptadecanoyl-CoA; Hydrogen Ion; LysoPA(18:0/0:0); NAD; NADH; PA(18:0/16:0); PG(16:0/16:0); PGP(18:0/16:0); Phosphate; Pyrophosphate; Water

## References
PMID 16678169, PMID 21173190, PMID 22409430, PMID 16460752, PMID 24549054, PMID 7772607, PMID 14702039, PMID 17974005